Reactions with no subsystem in Campylobacter jejuni subsp jejuni 110 21
Subsystem of AGORA2 Campylobacter jejuni subsp jejuni 110 21, a genome-scale metabolic model of Campylobacter jejuni subsp jejuni 110 21, version 2.01. It holds 20 reactions and 7 genes.

reaction | equation | compartment | EC | gene rule | PMID
ATPS4pp: ATP synthase (four protons for one ATP), periplasmatic | ADP [cytosol] + 4 H+ [periplasm] + phosphate [cytosol] => ATP [cytosol] + H2O [cytosol] + 3 H+ [cytosol] | several | - | - | -
CYTBDpp: cytochrome oxidase bd (ubiquinol-8: 2 protons), periplasmatic | 2 H+ [cytosol] + 0.5 O2 [cytosol] + Ubiquinol-8 [cytosol] => H2O [cytosol] + 2 H+ [periplasm] + Ubiquinone-8 [cytosol] | several | - | - | -
FLVRx: flavin reductase (NAD) | H+ + NADH + Riboflavin => NAD+ + Reduced riboflavin | cytosol | 1.5.1.36, 1.5.1.41 | CJE3_RS03670 | -
HYD1pp: hydrogenase (ubiquinone-8: 2 protons), periplasmatic | Hydrogen [cytosol] + 2 H+ [cytosol] + Ubiquinone-8 [cytosol] => 2 H+ [periplasm] + Ubiquinol-8 [cytosol] | several | - | - | -
NADH6pp: NADH dehydrogenase (ubiquinone-8 & 3.5 protons), periplasmatic | 4.5 H+ [cytosol] + NADH [cytosol] + Ubiquinone-8 [cytosol] => 3.5 H+ [periplasm] + NAD+ [cytosol] + Ubiquinol-8 [cytosol] | several | - | - | -
NO3rPuqpp: Respiratory nitrate reductase, periplasmic (Ubiquinol), periplasmatic | Nitrate [periplasm] + Ubiquinol-8 [cytosol] => H2O [periplasm] + Nitrite [periplasm] + Ubiquinone-8 [cytosol] | several | - | - | -
NO2rPmqpp: Ammonia-forming cytochrome c nitrite reductase, periplasmic (Menaquinol), periplasmatic | 2 H+ [periplasm] + 3 Menaquinol 8 [cytosol] + Nitrite [periplasm] => 2 H2O [periplasm] + 3 Menaquinone 8 [cytosol] + Ammonium [periplasm] | several | - | - | -
HYD2pp: Hydrogenase (menaquinone8: 2 protons), periplasmatic | Hydrogen [cytosol] + 2 H+ [cytosol] + Menaquinone 8 [cytosol] => 2 H+ [periplasm] + Menaquinol 8 [cytosol] | several | - | - | -
CYOmqpp: Cytochrome oxidase, proton pump (Menaquinol), periplasmatic | 4 H+ [cytosol] + Menaquinol 8 [cytosol] + 0.5 O2 [cytosol] => H2O [cytosol] + 4 H+ [periplasm] + Menaquinone 8 [cytosol] | several | - | - | -
bio1 | 0.0030965 10-Formyltetrahydrofolate + 0.0030965 2-Demethylmenaquinone 8 + 0.0030965 5-Methyltetrahydrofolate + 0.0030965 acyl carrier protein + 0.025011 Peptidoglycan polymer (n subunits) + 0.0030965 Adenosylcobalamin + 0.42793 L-alanine + 0.0030965 S-Adenosyl-L-methionine + 0.2467 L-arginine + 0.20083 L-asparagine + 0.20083 L-aspartate + 40.1102 ATP + 0.0030965 calcium(2+) + 0.0030965 Chloride + 0.010648 cardiolipin (tetraoctadecanoyl, n-C18:0) + 0.010648 cardiolipin (14-methyl-hexadecanoyl, anteiso-C17) + 0.010648 cardiolipin (15-methyl-hexadecanoyl, iso-C17) + 0.0030965 CoA + 0.0030965 Co2+ + 0.025011 core oligosaccharide lipid A + 0.084104 CTP + 0.0030965 Cu2+ + 0.076147 L-cysteine + 0.022273 dATP + 0.0097746 dCTP + 0.0097746 dGTP + DNA replication + 0.02504 dTDP-L-rhamnose + 0.022273 dTTP + 0.0030965 FAD + 0.0030965 Fe2+ + 0.0030965 Fe3+ + 0.21909 L-glutamine + 0.21909 L-glutamate + 0.50987 Glycine + 0.0030965 Reduced glutathione + 0.13541 GTP + 35.5403 H2O + 0.079264 L-histidine + 0.2418 L-isoleucine + 0.0030965 potassium + 0.02504 KDO(2)-lipid IV(A) with laurate + 0.37539 L-leucine + 0.28544 L-lysine + 0.1278 L-methionine + 0.0030965 magnesium + 0.0030965 Mn2+ + 0.0030965 Menaquinone 8 + 0.0030965 NAD+ + 0.0030965 NADP+ + 0.010648 phosphatidylethanolamine (dioctadecanoyl, n-C18:0) + 0.010648 Phosphatidylethanolamine (14-methyl-hexadecanoyl, anteiso-C17) + 0.010648 Phosphatidylethanolamine (15-methyl-hexadecanoyl, iso-C17) + 0.010648 Phosphatidylglycerol (dioctadecanoyl, n-C18:0) + 0.010648 Phosphatidylglycerol (14-methyl-hexadecanoyl, anteiso-C17) + 0.010648 Phosphatidylglycerol (15-methyl-hexadecanoyl, iso-C17) + 0.15452 L-phenylalanine + 0.0030965 Protoheme + 0.18435 L-proline + Protein biosynthesis + 0.0030965 Putrescine + 0.0030965 Pyridoxal 5-phosphate + 0.0030965 Ubiquinone-8 + 0.0030965 Riboflavin + RNA transcription + 0.17946 L-serine + 0.0030965 Siroheme + 0.0030965 sulfate + 0.0030965 Spermidine + 0.0030965 5,6,7,8-Tetrahydrofolate + 0.0030965 Thiamine diphosphate + 0.21107 L-threonine + 0.047202 L-tryptophan + 0.12068 L-tyrosine + 0.025011 Undecaprenyl diphosphate + 0.090832 UTP + 0.35223 L-valine + 0.0030965 Zinc => 0.025011 Peptidoglycan polymer (n-1 subunits) + 40 ADP + 0.0030965 apoprotein + Produced biomass + 0.0030965 Cobinamide + 0.0030965 5,6-Dimethylbenzimidazole + 40 H+ + 39.9969 phosphate + 0.48461 Diphosphate | cytosol | - | - | -
CYTBD2pp: cytochrome oxidase bd (menaquinol-8: 2 protons), periplasmatic | 2 H+ [cytosol] + Menaquinol 8 [cytosol] + 0.5 O2 [cytosol] => H2O [cytosol] + 2 H+ [periplasm] + Menaquinone 8 [cytosol] | several | - | - | -
DMSORmqpp: Dimethyl sulfoxide reductase (Menaquinol), periplasmatic | Dimethyl sulfoxide [periplasm] + Menaquinol 8 [cytosol] => Dimethyl sulfide [periplasm] + H2O [periplasm] + Menaquinone 8 [cytosol] | several | - | - | -
NO3rPmqpp: Respiratory nitrate reductase, periplasmic (Menaquinol), periplasmatic | Menaquinol 8 [cytosol] + Nitrate [periplasm] => H2O [periplasm] + Menaquinone 8 [cytosol] + Nitrite [periplasm] | several | - | - | -
NO2rPuqpp: Ammonia-forming cytochrome c nitrite reductase, periplasmic (Ubiquinol), periplasmatic | 2 H+ [periplasm] + Nitrite [periplasm] + 3 Ubiquinol-8 [cytosol] => 2 H2O [periplasm] + Ammonium [periplasm] + 3 Ubiquinone-8 [cytosol] | several | - | - | -
TMAOR1epp: Trimethylamine N-oxide reductase menaquinol 8 (extracellular) irreversible, periplasmatic | H+ [periplasm] + Menaquinol 8 [cytosol] + Trimethylamine N-oxide [periplasm] => H2O [periplasm] + Menaquinone 8 [cytosol] + trimethylamine [periplasm] | several | - | - | -
TMAOR2epp: Trimethylamine N-oxide reductase demethylmenaquinol 8 (extracellular), periplasmatic | 2-Demethylmenaquinol 8 [cytosol] + H+ [periplasm] + Trimethylamine N-oxide [periplasm] <=> 2-Demethylmenaquinone 8 [cytosol] + H2O [periplasm] + trimethylamine [periplasm] | several | - | - | -
HYD3: Hydrogenase (Demethylmenaquinone-8: 2 protons) | 2-Demethylmenaquinone 8 + Hydrogen => 2-Demethylmenaquinol 8 | cytosol | 1.12.99.6 | unknown gene and CJE3_RS07650 | -
DMSORdmqpp: Dimethyl sulfoxide reductase (2-demethylmenaquinone), periplasmatic | 2-Demethylmenaquinol 8 [cytosol] + Dimethyl sulfoxide [periplasm] => 2-Demethylmenaquinone 8 [cytosol] + Dimethyl sulfide [periplasm] + H2O [periplasm] | several | - | - | -
CYO1b: cytochrome-c oxidase (2 protons) | 2 Ferrocytochrome C + 2 H+ + 0.5 O2 => 2 Ferricytochrome c + H2O | cytosol | 1.9.3.1 | CJE3_RS05030 or CJE3_RS05035 or CJE3_RS05040 or CJE3_RS05045 | -
NTRIR5: Cytochrome c nitrite reductase | 6 Ferricytochrome c + 2 H2O + Ammonium <=> 6 Ferrocytochrome C + 8 H+ + Nitrite | cytosol | 1.7.2.2 | CJE3_RS06960 | -